MAG9 (Sahak212/metabolic_models): pyrimidine deoxyribonucleotides de novo biosynthesis II
Organism: an organism or community that the file does not name
33 reactions and 4 genes.

1. NAD+ phosphohydrolase, EC 3.6.1.23, 3.6.1.9, 3.6.1.19
   H2O + NAD -> 2 H+ + AMP + Nicotinamide ribonucleotide  (cytosol)
   Genes: contig_64_pilon_pilon_341819_341064

2. ATP:2'-deoxy-5-hydroxymethylcytidine-5'-diphosphate phosphotransferase, EC 2.7.4.6
   ATP + 2'-Deoxy-5-hydroxymethylcytidine-5'-diphosphate <-> ADP + 2'-Deoxy-5-hydroxymethylcytidine-5'-triphosphate  (cytosol)
   Genes: contig_64_pilon_pilon_264803_264357

3. ATP:UDP phosphotransferase, EC 2.7.4.6
   ATP + UDP <-> ADP + UTP  (cytosol)
   Genes: contig_64_pilon_pilon_264803_264357

4. Uridine triphosphate pyrophosphohydrolase, EC 3.6.1.23, 3.6.1.9, 3.6.1.19
   H2O + UTP -> PPi + 2 H+ + UMP  (cytosol)
   Genes: contig_64_pilon_pilon_341819_341064

5. Anaerobic Uridine desoxribonucleotide-triphosphate reductase, EC 1.1.98.6
   H+ + Formate + UTP -> H2O + CO2 + dUTP  (cytosol)
   Genes: contig_201_pilon_pilon_502625_504619

6. dUTP nucleotidohydrolase, EC 3.6.1.23, 3.6.1.9, 3.6.1.19
   H2O + dUTP -> PPi + 2 H+ + dUMP  (cytosol)
   Genes: contig_64_pilon_pilon_341819_341064

7. ATP:dUMP phosphotransferase, EC 2.7.4.12, 2.7.4.13, 2.7.4.9
   H+ + ATP + dUMP <-> ADP + dUDP  (cytosol)
   Genes: contig_64_pilon_pilon_387072_386512

8. ATP:dUDP phosphotransferase, EC 2.7.4.6
   ATP + dUDP <-> ADP + dUTP  (cytosol)
   Genes: contig_64_pilon_pilon_264803_264357

9. FAD nucleotidohydrolase, EC 3.6.1.23, 3.6.1.9, 3.6.1.19
   H2O + FAD -> 2 H+ + AMP + FMN  (cytosol)
   Genes: contig_64_pilon_pilon_341819_341064

10. UDP-glucose glucophosphohydrolase, EC 3.6.1.23, 3.6.1.9, 3.6.1.19
   H2O + UDP-glucose -> 2 H+ + UMP + Glucose-1-phosphate  (cytosol)
   Genes: contig_64_pilon_pilon_341819_341064

11. ATP:GDP phosphotransferase, EC 2.7.4.6
   ATP + GDP <-> ADP + GTP  (cytosol)
   Genes: contig_64_pilon_pilon_264803_264357

12. ATP:nucleoside-diphosphate phosphotransferase, EC 2.7.4.6
   ATP + NDP <-> ADP + NTP  (cytosol)
   Genes: contig_64_pilon_pilon_264803_264357

13. GTP diphosphohydrolase (diphosphate-forming), EC 3.6.1.23, 3.6.1.9, 3.6.1.19
   H2O + GTP -> PPi + 2 H+ + GMP  (cytosol)
   Genes: contig_64_pilon_pilon_341819_341064

14. 3'-phosphoadenylyl-sulfate sulfohydrolase, EC 3.6.1.23, 3.6.1.9, 3.6.1.19
   H2O + 3-phosphoadenylylsulfate -> 2 H+ + Adenosine 3-5-bisphosphate + Sulfate  (cytosol)
   Genes: contig_64_pilon_pilon_341819_341064

15. ATP:CDP phosphotransferase, EC 2.7.4.6
   ATP + CDP <-> ADP + CTP  (cytosol)
   Genes: contig_64_pilon_pilon_264803_264357

16. Anaerobic Cytosine desoxribonucleotide-triphosphate reductase, EC 1.1.98.6
   H+ + Formate + CTP -> H2O + CO2 + dCTP  (cytosol)
   Genes: contig_201_pilon_pilon_502625_504619

17. ATP:dCDP phosphotransferase, EC 2.7.4.6
   ATP + dCDP <-> ADP + dCTP  (cytosol)
   Genes: contig_64_pilon_pilon_264803_264357

18. ATP:IDP phosphotransferase, EC 2.7.4.6
   ATP + IDP <-> ADP + ITP  (cytosol)
   Genes: contig_64_pilon_pilon_264803_264357

19. Inosine 5'-triphosphate pyrophosphohydrolase, EC 3.6.1.23, 3.6.1.9, 3.6.1.19
   H2O + ITP -> PPi + 2 H+ + IMP  (cytosol)
   Genes: contig_64_pilon_pilon_341819_341064

20. ATP:dADP phosphotransferase, EC 2.7.4.6
   ATP + dADP <-> ADP + dATP  (cytosol)
   Genes: contig_64_pilon_pilon_264803_264357

21. ATP:dGDP phosphotransferase, EC 2.7.4.6
   ATP + dGDP <-> ADP + dGTP  (cytosol)
   Genes: contig_64_pilon_pilon_264803_264357

22. 2'-Deoxyguanosine 5'-triphosphate diphosphohydrolase, EC 3.6.1.23, 3.6.1.9, 3.6.1.19
   H2O + dGTP -> PPi + 2 H+ + dGMP  (cytosol)
   Genes: contig_64_pilon_pilon_341819_341064

23. ATP:dTMP phosphotransferase, EC 2.7.4.12, 2.7.4.13, 2.7.4.9
   H+ + ATP + dTMP <-> ADP + dTDP  (cytosol)
   Genes: contig_64_pilon_pilon_387072_386512

24. ATP:dTDP phosphotransferase, EC 2.7.4.6
   ATP + dTDP <-> ADP + TTP  (cytosol)
   Genes: contig_64_pilon_pilon_264803_264357

25. XTP pyrophosphohydrolase, EC 3.6.1.23, 3.6.1.9, 3.6.1.19
   H2O + XTP -> PPi + 2 H+ + XMP  (cytosol)
   Genes: contig_64_pilon_pilon_341819_341064

26. Deamino-NAD+ nucleotidohydrolase, EC 3.6.1.23, 3.6.1.9, 3.6.1.19
   H2O + Deamido-NAD -> 2 H+ + AMP + Nicotinate ribonucleotide  (cytosol)
   Genes: contig_64_pilon_pilon_341819_341064

27. Dephospho-CoA nucleotidohydrolase, EC 3.6.1.23, 3.6.1.9, 3.6.1.19
   H2O + Dephospho-CoA -> 2 H+ + AMP + Phosphopantetheine  (cytosol)
   Genes: contig_64_pilon_pilon_341819_341064

28. ATP:dIDP phosphotransferase, EC 2.7.4.6
   ATP + dIDP <-> ADP + dITP  (cytosol)
   Genes: contig_64_pilon_pilon_264803_264357

29. 2'-Deoxyinosine-5'-triphosphate pyrophosphohydrolase, EC 3.6.1.23, 3.6.1.9, 3.6.1.19
   H2O + dITP -> PPi + 2 H+ + dIMP  (cytosol)
   Genes: contig_64_pilon_pilon_341819_341064

30. Dinucleotide nucleotidohydrolase, EC 3.6.1.23, 3.6.1.9, 3.6.1.19
   H2O + Dinucleotide -> 2 Mononucleotide  (cytosol)
   Genes: contig_64_pilon_pilon_341819_341064

31. inosine triphosphate pyrophosphatase, EC 3.6.1.23, 3.6.1.9, 3.6.1.19
   H2O + 6-Thioinosine-5'-triphosphate -> PPi + H+ + 6-Thioinosine 5'-monophosphate  (cytosol)
   Genes: contig_64_pilon_pilon_341819_341064

32. Anaerobic Adenosine desoxribonucleotide-triphosphate reductase, EC 1.1.98.6
   H+ + ATP + Formate -> H2O + CO2 + dATP  (cytosol)
   Genes: contig_201_pilon_pilon_502625_504619

33. Anaerobic Guanine desoxribonucleotide-triphosphate reductase, EC 1.1.98.6
   H+ + Formate + GTP -> H2O + CO2 + dGTP  (cytosol)
   Genes: contig_201_pilon_pilon_502625_504619